Organism: Homo sapiens
Category: Metabolite Pathway / Metabolic

Description:
A triglyceride (TG, triacylglycerol, TAG, or triacylglyceride) is an ester derived from glycerol and three fatty acids. Triglycerides are the main constituents of body fat in humans and other animals, as well as vegetable fat. They are also present in the blood to enable the bidirectional transference of adipose fat and blood glucose from the liver, and are a major component of human skin oils. (Wikipedia) De novo biosynthesis of triglycerides is also known as the phosphatidic acid pathway, and it is mainly associated with the liver and adipose tissue. All membrane-localized enzymes are coloured dark green in the image. First, dihydroxyacetone phosphate (or glycerone phosphate) from glycolysis is used by the cytosolic enzyme glycerol-3-phosphate dehydrogenase [NAD(+)] to synthesize sn-glycerol 3-phosphate. Second, the mitochondrial outer membrane enzyme glycerol-3-phosphate acyltransferase esterifies an acyl-group to the sn-1 position of sn-glycerol 3-phosphate to form 1-acyl-sn-glycerol 3-phosphate (lysophosphatidic acid or LPA). The next three steps are localized to the endoplasmic reticulum membrane. The enzyme 1-acyl-sn-glycerol-3-phosphate acyltransferase converts LPA into phosphatidic acid (1,2-diacyl-sn-glycerol 3-phosphate) by esterifying an acyl-group to the sn-2 position of the glycerol backbone. Next, magnesium-dependent phosphatidate phosphatase catalyzes the conversion of phosphatidic acid into diacylglycerol. Last, the enzyme diacylglycerol O-acyltransferase synthesizes triacylglycerol from diacylglycerol and a fatty acyl-CoA.

Steps:
1. NADH + Dihydroxyacetone phosphate + Hydrogen Ion => NAD + Glycerol 3-phosphate; catalysed by Glycerol-3-phosphate dehydrogenase [NAD(+)], cytoplasmic (GPD1)
2. Tetracosanoyl-CoA + Glycerol 3-phosphate => Coenzyme A + LPA(24:0/0:0); catalysed by Glycerol-3-phosphate acyltransferase 1, mitochondrial (GPAM)
3. Gondoyl-CoA + LPA(24:0/0:0) => Coenzyme A + PA(24:0/20:1(11Z)); catalysed by 1-acyl-sn-glycerol-3-phosphate acyltransferase alpha (AGPAT1)
4. Water + PA(24:0/20:1(11Z)) => Phosphate + DG(24:0/20:1(11Z)/0:0); catalysed by Phosphatidate phosphatase LPIN1 (LPIN1)
5. Gondoyl-CoA + DG(24:0/20:1(11Z)/0:0) => Coenzyme A + TG(24:0/20:1(11Z)/20:1(11Z)); catalysed by Diacylglycerol O-acyltransferase 1 (DGAT1)

Linked pathways:
Glycolysis via Dihydroxyacetone phosphate

Proteins:
Glycerol-3-phosphate acyltransferase 1, mitochondrial (GPAM, Q9HCL2); Glycerol-3-phosphate dehydrogenase [NAD(+)], cytoplasmic (GPD1, P21695); 1-acyl-sn-glycerol-3-phosphate acyltransferase alpha (AGPAT1, Q99943); Diacylglycerol O-acyltransferase 1 (DGAT1, O75907); Phosphatidate phosphatase LPIN1 (LPIN1, Q14693)

Metabolites:
Coenzyme A; DG(24:0/20:1(11Z)/0:0); Dihydroxyacetone phosphate; Glycerol 3-phosphate; Gondoyl-CoA; Hydrogen Ion; LPA(24:0/0:0); NAD; NADH; PA(24:0/20:1(11Z)); Phosphate; TG(24:0/20:1(11Z)/20:1(11Z)); Tetracosanoyl-CoA; Water

References:
PMID 18238778, PMID 21873652, PMID 16214399, PMID 8944226, PMID 24549054, PMID 7772607, PMID 14702039, PMID 17974005

Pathway: De Novo Triacylglycerol Biosynthesis TG(24:0/20:1(11Z)/20:1(11Z)) (SMP0020308, PW021183)